A KEGG organism pathway
Organism: Novosphingobium sp. BL-52-GroH (Prokaryotes > Bacteria > Alphaproteobacteria > Novosphingobium)
Projected from a reference pathway through KEGG orthologs, so not all of it need apply to this organism.
Only part of this genome's gene assignments is listed here.

Reactions:
  trans-Cinnamate => cis-3-(3-Carboxyethenyl)-3,5-cyclohexadiene-1,2-diol. trans-Cinnamate + Oxygen + NADH + H+ <=> cis-3-(3-Carboxyethenyl)-3,5-cyclohexadiene-1,2-diol + NAD+ (R06783, EC 1.14.12.19). Catalysed by 3-phenylpropionate/trans-cinnamate dioxygenase ferredoxin reductase component: ACFFDA_23440.
  4-Hydroxy-2-oxopentanoate => Acetaldehyde. Acetaldehyde + Pyruvate <=> 4-Hydroxy-2-oxopentanoate (R00750, EC 4.1.3.39). Catalysed by 4-hydroxy 2-oxovalerate aldolase: dmpG (ACFFDA_06085).
  Phenylpropanoate => cis-3-(Carboxy-ethyl)-3,5-cyclo-hexadiene-1,2-diol. Phenylpropanoate + Oxygen + NADH + H+ <=> cis-3-(Carboxy-ethyl)-3,5-cyclo-hexadiene-1,2-diol + NAD+ (R06782, EC 1.14.12.19). Catalysed by 3-phenylpropionate/trans-cinnamate dioxygenase ferredoxin reductase component: ACFFDA_23440.
  Phenylpyruvate <=> L-Phenylalanine. L-Phenylalanine + 2-Oxoglutarate <=> Phenylpyruvate + L-Glutamate (R00694, EC 2.6.1.1). Catalysed by aspartate aminotransferase: ACFFDA_03410, ACFFDA_23960.
  L-Phenylalanine => 2-Phenylacetamide. L-Phenylalanine + Oxygen <=> 2-Phenylacetamide + CO2 (R00698, EC 1.11.1.21). Catalysed by catalase-peroxidase: katG (ACFFDA_29280).
  L-Phenylalanine => L-Tyrosine. Tetrahydrobiopterin + L-Phenylalanine + Oxygen <=> Dihydrobiopterin + L-Tyrosine + H2O (R01795, EC 1.14.16.1). Catalysed by phenylalanine-4-hydroxylase: phhA (ACFFDA_26515).

The pathway described above: Phenylalanine metabolism - Novosphingobium sp. BL-52-GroH
KEGG pathway novb00360
Class: Metabolism > Amino acid metabolism
